Intracellular demand in an organism or community that the file does not name
Subsystem of iGC535_Pyruvate (cristalzucsd/Nitrosomonaseuropaea), a genome-scale metabolic model of an organism or community that the file does not name. It holds 4 reactions.
The model file names no subsystems; reactions are grouped by the subsystem or pathway that their identifiers have in BiGG, VMH, KEGG or MetaCyc, so a group may be only a fragment of its pathway.

Boundary reactions, cytosol, leaves the system: Succinate; S-Adenosyl-4-methylthio-2-oxobutanoate; 5'-Deoxyadenosine; P-Cresol.